Nitrogen metabolism in Atopobium rimae ATCC 49626
Subsystem of AGORA 1.03 Atopobium rimae ATCC 49626, a genome-scale metabolic model of Atopobium rimae ATCC 49626. It holds 3 reactions and 2 genes.

1. Nitrate reductase (Ubiquinol-8) (NO3R1)
   2 H+ [cytosol] + Nitrate [cytosol] + Ubiquinol-8 [cytosol] => H2O [cytosol] + 2 H+ [extracellular space] + Nitrite [cytosol] + Ubiquinone-8 [cytosol]
   Genes: unknown genes and g.2245.peg.1042

2. Respiratory nitrate reductase, periplasmic (Menaquinol) (NO3rPmq)
   Menaquinol 8 [cytosol] + Nitrate [extracellular space] => H2O [extracellular space] + Menaquinone 8 [cytosol] + Nitrite [extracellular space]
   Genes: 553184.4.peg.764

3. Respiratory nitrate reductase, periplasmic (Ubiquinol) (NO3rPuq)
   Nitrate [extracellular space] + Ubiquinol-8 [cytosol] => H2O [extracellular space] + Nitrite [extracellular space] + Ubiquinone-8 [cytosol]
   Genes: 553184.4.peg.764

Genes: g.2245.peg.1042, 553184.4.peg.764